# Chitobiose Degradation (SMP0469973)

Organism: Neisseria meningitidis MC58
Category: Metabolite Pathway / Metabolic
Propagated by homology from SMP0002056

## Summary
Diacetylchitobiose (also known as N,N'-diacetylchitobiose and chitobiose) is a sole source of carbon for E.coli. PTS system mannitol-specific EIICBA component facilitates the imports of diacetylchitobiose as well as the phosphorylation to diacetylchitobiose 6'-phosphate. Later on, diacetylchitobiose 6'-phosphate is hydrolyzed to N-monoacetylchitobiose 6'-phosphate, which also produce acetic acid. N-monoacetylchitobiose 6'-phosphate undergoes further hydrolyzation to form N-Acetyl-D-Glucosamine 6-Phosphate and glucosamine by monoacetylchitobiose-6-phosphate hydrolase.